Nitrogen cycle - Kaistella haifensis
KEGG pathway khi01310
Organism: Kaistella haifensis (Prokaryotes > Bacteria > Bacteroidota > Kaistella)
Derived from the reference map by orthology, which does not show that the pathway is active here.
Class: Pathway map

Denitrification, nitrate => nitrogen (module M00529, partly present):
1) Nitrate => Nitrite. Reaction R00798. No gene is listed for this step.
2) Nitrite => Nitric oxide. Nitric oxide + H2O + Ferricytochrome c <=> Nitrite + Ferrocytochrome c + H+ (R00783, EC 1.7.2.1). Catalysed by nitrite reductase (NO-forming): nirK (EG338_06720). Alternatively: Nitric oxide + H2O + Oxidized azurin <=> Nitrite + Reduced azurin + H+ (R00785, EC 1.7.2.1). Catalysed by nitrite reductase (NO-forming): nirK.
3) Nitric oxide => Nitrous oxide. 2 Nitric oxide + 2 Ferrocytochrome c + 2 H+ <=> Nitrous oxide + 2 Ferricytochrome c + H2O (R00294, EC 1.7.2.5). Catalysed by nitric oxide reductase subunit B: EG338_06745.
4) Nitrous oxide => Nitrogen. Nitrogen + 2 Ferricytochrome c + H2O <=> Nitrous oxide + 2 Ferrocytochrome c + 2 H+ (R02804, EC 1.7.2.4). Catalysed by nitrous-oxide reductase: nosZ (EG338_00440).
